Nitrotoluene degradation in Streptococcus pyogenes STAB901
Subsystem of 1440772.3 (emmamglass/PATHGENN), a genome-scale metabolic model of Streptococcus pyogenes STAB901. It holds 3 reactions and 2 genes.
The model file names no subsystems; reactions are grouped by the subsystem or pathway that their identifiers have in BiGG, VMH, KEGG or MetaCyc, so a group may be only a fragment of its pathway.
Gene identifiers with a prefix, such as caph:CGC49_06600, appear to be sequence matches in KEGG and can belong to other species.

reaction | equation | compartment | EC | gene rule | PMID
rxn07804_c: rxn07804 | Trinitrotoluene + 2 NADPH + 2 H+ <=> 4-Hydroxylamino-2,6-dinitrotoluene + H2O + 2 NADP | cytosol | 1.-.-.- | caph:CGC49_06600 or ten:LPB136_03535 | -
rxn07807_c: rxn07807 | 2 NADH + 2 H+ + Trinitrotoluene <=> H2O + 2 NAD + 4-Hydroxylamino-2,6-dinitrotoluene | cytosol | 1.-.-.- | caph:CGC49_06600 or ten:LPB136_03535 | -
rxn07832_c: rxn07832 | 2 NADH + 2 H+ + Trinitrotoluene <=> 2-Hydroxylamino-4,6-dinitrotoluene + H2O + 2 NAD | cytosol | 1.-.-.- | caph:CGC49_06600 or ten:LPB136_03535 | -